One subsystem of Lactobacillus plantarum strain SF2A35B (Tjmoutinho/Lactobacillus), a genome-scale metabolic model of Lactiplantibacillus plantarum: 7 reactions and 11 genes.
The model file names no subsystems; reactions are grouped by the subsystem or pathway that their identifiers have in BiGG, VMH, KEGG or MetaCyc, so a group may be only a fragment of its pathway.

1. D-sorbitol-6-phosphate:NAD 2-oxidoreductase, EC 1.1.1.140
   NAD + Sorbitol 6-phosphate ⇌ NADH + H+ + D-fructose-6-phosphate  (cytosol)
   Genes: (1590_._174_._peg_._1746 or 1590_._174_._peg_._243) or (1590_._174_._peg_._1746 or 1590_._174_._peg_._243)

2. ATP:6-deoxy-L-galactose 1-phosphotransferase, EC 2.7.1.52
   ATP + L-Fucose ⇌ ADP + H+ + L-Fucose 1-phosphate  (cytosol)
   Genes: 1590_._174_._peg_._2351

3. ATP:D-fructose 1-phosphotransferase, EC 2.7.1.3
   ATP + D-Fructose ⇌ ADP + H+ + D-fructose-1-phosphate  (cytosol)
   Genes: 1590_._174_._peg_._211

4. ATP:D-fructose-1-phosphate 6-phosphotransferase, EC 2.7.1.56
   ATP + D-fructose-1-phosphate ⇌ ADP + H+ + D-fructose-1,6-bisphosphate  (cytosol)
   Genes: (1590_._174_._peg_._2351 and 1590_._174_._peg_._245) or 1590_._174_._peg_._880

5. D-Fructose 1-phosphate D-glyceraldehyde-3-phosphate-lyase, EC 4.1.2.13
   D-fructose-1-phosphate ⇌ Glycerone-phosphate + D-Glyceraldehyde  (cytosol)
   Genes: 1590_._174_._peg_._2591

6. L-Rhamnulose-1-phosphate lactaldehyde-lyase, EC 4.1.2.19
   L-Rhamnulose 1-phosphate ⇌ Glycerone-phosphate + L-Lactaldehyde  (cytosol)
   Genes: 1590_._174_._peg_._1614 or 1590_._174_._peg_._940

7. ATP:D-glyceraldehyde 3-phosphotransferase, EC 2.7.1.28
   ATP + D-Glyceraldehyde ⇌ ADP + H+ + Glyceraldehyde3-phosphate  (cytosol)
   Genes: 1590_._174_._peg_._818 or 1590_._174_._peg_._971

Genes: 1590_._174_._peg_._818, 1590_._174_._peg_._971, 1590_._174_._peg_._2351, 1590_._174_._peg_._245, 1590_._174_._peg_._880, 1590_._174_._peg_._1746, 1590_._174_._peg_._243, 1590_._174_._peg_._211, 1590_._174_._peg_._2591, 1590_._174_._peg_._1614, 1590_._174_._peg_._940

Subsystem: Fructose and mannose metabolism